One subsystem of AGORA2 Acinetobacter baumannii OIFC065, a genome-scale metabolic model of Acinetobacter baumannii OIFC065, version 2.01: 4 reactions and 2 genes.

1. salicylate,NADH:oxygen oxidoreductase, EC 1.14.13.1
   4-Hydroxymethylsalicylate + 2 H+ + NADH + O2 => 4-Hydroxymethylcatechol + CO2 + H2O + NAD+  (cytosol)
   Genes: ACIN5065_RS08315

2. salicylate,NADH:oxygen oxidoreductase, EC 1.14.13.1
   2 H+ + m-Cresotic acid + NADH + O2 => 4-Methylcatechol + CO2 + H2O + NAD+  (cytosol)
   Genes: ACIN5065_RS08315

3. Acetyl-CoA:acetoacetyl-CoA transferase, alpha subunit (EC 2.8.3.8), EC 2.8.3.-
   Naphthyl-2-methyl-succinic acid + Succinyl-CoA <=> Naphthyl-2-methyl-succinyl-CoA + Succinate  (cytosol)
   Genes: unknown gene and ACIN5065_RS21925

4. salicylate,NADH:oxygen oxidoreductase, EC 1.14.13.1
   3-Methylsalicylate + 2 H+ + NADH + O2 => 3-Methylcatechol + CO2 + H2O + NAD+  (cytosol)
   Genes: ACIN5065_RS08315

Subsystem: Naphthalene degradation